Lactobacillus sharpeae JCM 1186 = DSM 20505 (Tjmoutinho/Lactobacillus): Thiamine metabolism
Organism: Lacticaseibacillus sharpeae JCM 1186 = DSM 20505
6 reactions and 6 genes.
The model file names no subsystems; reactions are grouped by the subsystem or pathway that their identifiers have in BiGG, VMH, KEGG or MetaCyc, so a group may be only a fragment of its pathway.

- ATP + Thiamin <-> AMP + TPP + H+ in the cytosol. ATP:thiamine diphosphotransferase (EC 2.7.6.2), encoded by 1291052_._4_._peg_._1189.
- ATP + H+ + Thiamine phosphate <-> ADP + TPP in the cytosol. ATP:thiamin-phosphate phosphotransferase (EC 2.7.4.16), encoded by 1291052_._4_._peg_._593 or 1291052_._4_._peg_._594.
- H2O + Thiamin -> H+ + Toxopyrimidine + 4-Methyl-5--2-hydroxyethyl-thiazole in the cytosol. Thiamin hydrolase (EC 3.5.99.2), encoded by 1291052_._4_._peg_._1956.
- ATP + Toxopyrimidine <-> ADP + H+ + 4-Amino-5-phosphomethyl-2-methylpyrimidine in the cytosol. ATP:4-amino-5-hydroxymethyl-2-methylpyrimidine 5-phosphotransferase (EC 2.7.1.49), encoded by 1291052_._4_._peg_._925.
- ATP + H+ + 4-Amino-5-phosphomethyl-2-methylpyrimidine <-> ADP + 4-Amino-2-methyl-5-diphosphomethylpyrimidine in the cytosol. ATP:4-amino-2-methyl-5-phosphomethylpyrimidine phosphotransferase (EC 2.7.4.7), encoded by 1291052_._4_._peg_._925.
- Pyruvate + H+ + Glyceraldehyde3-phosphate -> CO2 + 1-deoxy-D-xylulose5-phosphate in the cytosol. 1-Deoxy-D-xylulose-5-phosphate pyruvate-lyase (carboxylating) (EC 2.2.1.7), encoded by 1291052_._4_._peg_._1844.

Genes: 1291052_._4_._peg_._925, 1291052_._4_._peg_._1189, 1291052_._4_._peg_._1956, 1291052_._4_._peg_._1844, 1291052_._4_._peg_._593, 1291052_._4_._peg_._594